Carbon fixation in photosynthetic organisms in Streptomyces coelicolor A3(2)
Subsystem of scoGEM, a genome-scale metabolic model of Streptomyces coelicolor A3(2). It holds 1 reaction and 1 gene.
The model file names no subsystems; reactions are grouped by the subsystem or pathway that their identifiers have in BiGG, VMH, KEGG or MetaCyc, so a group may be only a fragment of its pathway.

1. D-fructose-6-phosphate D-erythrose-4-phosphate-lyase (adding phosphate acetyl-phosphate-forming);fructose-6-phosphate phosphoketolase;D-fructose 6-phosphate phosphoketolase, EC 4.1.2.22
   D-Fructose 6-phosphate + Phosphate => Acetyl phosphate + D-Erythrose 4-phosphate + H2O  (cytoplasm)
   Genes: SCO0617